mergedModel (LewisLabUCSD/celegans_reconciliation): selenocysteine metabolism
Organism: Caenorhabditis elegans
12 reactions and 24 genes.

- Selenocysteine + dithiothreitol -> trans-1,2-dithiane-4,5-diol + Selenide + H+ + L-alanine in the nucleus. RXN909 30 n, encoded by scly-1 [WBGene00017442]. Synonyms: none
proteins: F13H8.9
citations:
- L-Selenomethionine + ATP + L-Methionyl-tRNA (Met) -> Diphosphate + AMP + L-selenomethionyl-tRNAmet in the mitochondrion. Selenomethionine:tRNAMet ligase (AMP-forming), encoded by (WBGene00013678) or (mars-1 [WBGene00003415]). Synonyms: none
proteins: MONOMER909-4011, F58B3.5
citations:
- L-Selenomethionine + ATP + L-Methionyl-tRNA (Met) -> Diphosphate + AMP + L-selenomethionyl-tRNAmet in the cytosol. Selenomethionine:tRNAMet ligase (AMP-forming), encoded by mars-1 [WBGene00003415]. Synonyms: none
proteins: F58B3.5
citations:
- H2O + L-Selenomethionine + ATP -> Se-Adenosylselenomethionine + Phosphate + Diphosphate + H+ in the cytosol. ATP:L-selenomethione S-adenosyltransferase, encoded by (sams-5 [WBGene00006416]) or (sams-1 [WBGene00008205]) or (sams-4 [WBGene00015540]) or (sams-3 [WBGene00015538]). Synonyms: none
proteins: MONOMER909-2234, C49F5.1, MONOMER909-2258, MONOMER909-2257
citations:
- Se-Adenosylselenomethionine + 5,6,7,8-Tetrahydrofolate -> Se-Adenosyl-L-selenohomocysteine + H+ + 5-Methyltetrahydrofolate in the cytosol. RXN909 50 c, no gene assigned. Synonyms: none
citations:
- H2O + Se-Adenosyl-L-selenohomocysteine -> selenohomocysteine + Adenosine in the cytosol. Se-Adenosylselenohomocysteine hydrolase, encoded by ahcy-1 [WBGene00019322]. Synonyms: none
proteins: K02F2.2
citations:
- selenohomocysteine + H+ + L-serine -> L-Selenocystathionine + H2O in the cytosol. L-Serine hydro-lyase (adding homocysteine), encoded by (cbs-1 [WBGene00013866]) or (cbs-2 [WBGene00018783]). Synonyms: none
proteins: ZC373.1, F54A3.4
citations:
- L-Selenocystathionine + H2O -> ammonia + 2 H+ + Selenocysteine + 2-Oxobutanoate in the cytosol. Selenocystathionine Lysteine-lyase (deaminating), encoded by (cth-2 [WBGene00022856]) or (cth-1 [WBGene00009048]) or (cbl-1 [WBGene00007533]). Synonyms: none
proteins: ZK1127.10, F22B8.6, MONOMER909-4250
citations:
- Selenocysteine + dithiothreitol -> trans-1,2-dithiane-4,5-diol + Selenide + H+ + L-alanine in the cytosol. RXN909 30 c, encoded by scly-1 [WBGene00017442]. Synonyms: none
proteins: F13H8.9
citations:
- O-Acetyl-L-serine + Selenide -> Selenocysteine + Acetate in the cytosol. O3-Acetyl-L-serine acetate-lyase (adding hydrogen sulfide), encoded by cyts-1 [WBGene00008490] or F13B12.4 [WBGene00008732] or F59A7.7 [WBGene00019094] or T25D3.3 [WBGene00020797] or cysl-1 [WBGene00007653] or cysl-2 [WBGene00010759] or cysl-3 [WBGene00019962] or cysl-4 [WBGene00019096]. Synonyms: none
proteins: K10H10.2, F59A7.9, C17G1.7
citations:
- Selenocysteine + S-Adenosyl-L-methionine -> Se-Methyl-L-selenocysteine + S-Adenosyl-L-homocysteine in the cytosol. S-Adenosyl-L-methionine:thiol S-methyltransferase, no gene assigned. Synonyms: none
citations:
- Se-Methyl-L-selenocysteine + (5-L-glutamyl)-L-peptide -> gamma-Glutamyl-Se-methylselenocysteine + Peptide in the cytosol. (5-L-glutamyl)-peptide:Se-Methylselenocysteine 5-glutamyltransferase, encoded by (Y7A9A.1 [WBGene00012416]) or (T03D8.6 [WBGene00011393]) or (C53D5.5 [WBGene00016906]). Synonyms: none
proteins: Y7A9A.1, MONOMER909-991, C53D5.5
citations: